A KEGG organism pathway
Organism: Rhodococcus sp. PBTS 1 (Prokaryotes > Bacteria > Actinomycetota > Rhodococcus) (part 7 of 8)
Derived from the reference map by orthology, which does not show that the pathway is active here.

Further reactions
beta-D-Glucose <=> beta-D-Glucose 6-phosphate. Polyphosphate + beta-D-Glucose <=> Polyphosphate + beta-D-Glucose 6-phosphate (R02187, EC 2.7.1.63). Catalysed by polyphosphate glucokinase: ppgK.
alpha-D-Glucose 6-phosphate <=> alpha-D-Glucose. Protein N(pi)-phospho-L-histidine + D-Glucose <=> Protein histidine + alpha-D-Glucose 6-phosphate (R02738, EC 2.7.1.199). Catalysed by sugar PTS system EIIA component: crr (A3Q40_00780).
CTP <=> CMP. CTP + H2O <=> CMP + Diphosphate (R00515, EC 3.6.1.9, 3.6.1.-). Catalysed by nucleoside triphosphate diphosphatase: mazG; nucleoside triphosphate pyrophosphatase: A3Q40_02060.
CMP <=> Cytidine. CMP + H2O <=> Cytidine + Orthophosphate (R00511, EC 3.1.3.5). Catalysed by 5'-nucleotidase: nagD; 5'/3'-nucleotidase: surE.
Cytidine <=> Uridine. Cytidine + H2O <=> Uridine + Ammonia (R01878, EC 3.5.4.5). Catalysed by cytidine deaminase: cdd (A3Q40_02109).
CDP <=> CMP. ATP + CMP <=> ADP + CDP (R00512, EC 2.7.4.25). Catalysed by CMP/dCMP kinase: cmk (A3Q40_01832).
dCTP <=> dUTP. dCTP + H2O <=> dUTP + Ammonia (R02325, EC 3.5.4.13). Catalysed by dCTP deaminase: dcd (A3Q40_03164).
dUDP <=> dUMP. ATP + dUMP <=> ADP + dUDP (R02098, EC 2.7.4.9). Catalysed by dTMP kinase: tmk.
L-Serine <=> L-Cysteine. L-Serine + Hydrogen sulfide <=> L-Cysteine + H2O (R00891, EC 4.2.1.22). Catalysed by cystathionine beta-synthase: cbs.
L-Serine <=> 5,10-Methylenetetrahydromethanopterin. L-Serine + 5,6,7,8-Tetrahydromethanopterin <=> 5,10-Methylenetetrahydromethanopterin + Glycine + H2O (R09099, EC 2.1.2.1). Catalysed by glycine hydroxymethyltransferase: glyA1.
Chitobiose <=> N-Acetyl-D-glucosamine. Chitobiose + H2O <=> 2 N-Acetyl-D-glucosamine (R00022, EC 3.2.1.52). Catalysed by beta-N-acetylhexosaminidase: A3Q40_00057.
Uroporphyrinogen I <=> Coproporphyrinogen I. Uroporphyrinogen I <=> Coproporphyrinogen I + 4 CO2 (R04972, EC 4.1.1.37). Catalysed by uroporphyrinogen decarboxylase: hemE.
Protoporphyrin <=> Magnesium protoporphyrin. ATP + Protoporphyrin + Magnesium cation + H2O <=> ADP + Orthophosphate + Magnesium protoporphyrin + 2 H+ (R03877, EC 6.6.1.1). Catalysed by magnesium chelatase subunit D: bchI_1 (A3Q40_01400); magnesium chelatase subunit I: bchI_2 (A3Q40_02621).
Heme <=> Heme O. Heme + H2O + trans,trans-Farnesyl diphosphate <=> Heme O + Diphosphate (R07411, EC 2.5.1.141). Catalysed by heme o synthase: ctaB (A3Q40_01648).
Heme O <=> Heme A. Heme O + H2O + 2 Acceptor <=> Heme A + 2 Reduced acceptor (R07412, EC 1.17.99.9). Catalysed by heme a synthase: ctaA (A3Q40_01651).
Hydroxyproline <=> L-1-Pyrroline-3-hydroxy-5-carboxylate. Hydroxyproline + NAD+ <=> L-1-Pyrroline-3-hydroxy-5-carboxylate + NADH + H+ (R03291, EC 1.5.1.2). Catalysed by pyrroline-5-carboxylate reductase: proC.
Hydroxyproline <=> L-1-Pyrroline-3-hydroxy-5-carboxylate. Hydroxyproline + NADP+ <=> L-1-Pyrroline-3-hydroxy-5-carboxylate + NADPH + H+ (R03293, EC 1.5.1.2). Catalysed by pyrroline-5-carboxylate reductase: proC.
alpha-D-Ribose 1-phosphate <=> D-Ribose 5-phosphate (R01057, EC 5.4.2.2). Catalysed by phosphoglucomutase: pgm.
UMP <=> UTP. UTP + H2O <=> UMP + Diphosphate (R00662, EC 3.6.1.9, 3.6.1.-). Catalysed by nucleoside triphosphate diphosphatase: mazG; nucleoside triphosphate pyrophosphatase: A3Q40_02060.
UMP <=> Uridine. UMP + H2O <=> Uridine + Orthophosphate (R00963, EC 3.1.3.5). Catalysed by 5'-nucleotidase: nagD; 5'/3'-nucleotidase: surE.
UMP <=> Uracil. UMP + Diphosphate <=> Uracil + 5-Phospho-alpha-D-ribose 1-diphosphate (R00966, EC 2.4.2.9). Catalysed by uracil phosphoribosyltransferase: upp (A3Q40_02087); pyrimidine operon attenuation protein / uracil phosphoribosyltransferase: pyrR (A3Q40_01611).
Thiamin diphosphate <=> Thiamin monophosphate. Thiamin diphosphate + H2O <=> Thiamin monophosphate + Orthophosphate (R00615, EC 3.6.1.-). Catalysed by ribosome biogenesis GTPase / thiamine phosphate phosphatase: rsgA.
Thiamin diphosphate <=> Thiamin triphosphate. Thiamin diphosphate + ADP <=> Thiamin triphosphate + AMP (R11319, EC 2.7.4.3). Catalysed by adenylate kinase: adk.
Inositol 1-phosphate <=> myo-Inositol. Inositol 1-phosphate + H2O <=> myo-Inositol + Orthophosphate (R01185, EC 3.1.3.25). Catalysed by myo-inositol-1(or 4)-monophosphatase: suhB, impA.
myo-Inositol <=> 2,4,6/3,5-Pentahydroxycyclohexanone. myo-Inositol + NAD+ <=> 2,4,6/3,5-Pentahydroxycyclohexanone + NADH + H+ (R01183, EC 1.1.1.18). Catalysed by myo-inositol 2-dehydrogenase / D-chiro-inositol 1-dehydrogenase: iolG_1 (A3Q40_02115), iolX (A3Q40_02120), iolG_2 (A3Q40_02133).
2,4,6/3,5-Pentahydroxycyclohexanone <=> 3D-3,5/4-Trihydroxycyclohexane-1,2-dione. 2,4,6/3,5-Pentahydroxycyclohexanone <=> 3D-3,5/4-Trihydroxycyclohexane-1,2-dione + H2O (R02782, EC 4.2.1.44). Catalysed by inosose dehydratase: iolE_1 (A3Q40_02121), iolE_2 (A3Q40_02132).
3D-3,5/4-Trihydroxycyclohexane-1,2-dione <=> 5-Deoxy-D-glucuronate. 3D-3,5/4-Trihydroxycyclohexane-1,2-dione + H2O <=> 5-Deoxy-D-glucuronate (R08603, EC 3.7.1.22). Catalysed by 3D-(3,5/4)-trihydroxycyclohexane-1,2-dione acylhydrolase (decyclizing): iolD (A3Q40_02131).
5-Deoxy-D-glucuronate <=> 2-Deoxy-5-keto-D-gluconic acid (R08503, EC 5.3.1.30). Catalysed by 5-deoxy-glucuronate isomerase: iolB (A3Q40_02130).
1-Phosphatidyl-D-myo-inositol <=> Phosphatidyl-myo-inositol monomannoside. GDP-D-mannose + 1-Phosphatidyl-D-myo-inositol <=> GDP + Phosphatidyl-myo-inositol monomannoside (R12038, EC 2.4.1.345). Catalysed by phosphatidyl-myo-inositol alpha-mannosyltransferase: pimA_1 (A3Q40_01566).
Triacylated phosphatidyl-myo-inositol monomannoside <=> Triacylated phosphatidyl-myo-inositol dimannoside. GDP-D-mannose + Triacylated phosphatidyl-myo-inositol monomannoside <=> GDP + Triacylated phosphatidyl-myo-inositol dimannoside (R12041, EC 2.4.1.346). Catalysed by phosphatidyl-myo-inositol dimannoside synthase: pimB_1 (A3Q40_01182).
Triacylated phosphatidyl-myo-inositol dimannoside <=> Triacylated phosphatidyl-myo-inositol trimannoside. GDP-D-mannose + Triacylated phosphatidyl-myo-inositol dimannoside <=> GDP + Triacylated phosphatidyl-myo-inositol trimannoside (R11994, EC 2.4.1.-). Catalysed by alpha-1,6-mannosyltransferase: pimC (A3Q40_03501).
Phosphatidyl-myo-inositol monomannoside <=> Phosphatidyl-myo-inositol dimannoside. GDP-D-mannose + Phosphatidyl-myo-inositol monomannoside <=> GDP + Phosphatidyl-myo-inositol dimannoside (R12040, EC 2.4.1.346). Catalysed by phosphatidyl-myo-inositol dimannoside synthase: pimB_1.
Menaquinone <=> Menaquinol. Menaquinone + H+ + NADH <=> Menaquinol + NAD+ (R02964, EC 1.6.5.2). Catalysed by NAD(P)H dehydrogenase (quinone): ywrO (A3Q40_01771); NAD(P)H dehydrogenase (quinone): A3Q40_03800; NAD(P)H dehydrogenase (quinone): qorB_1 (A3Q40_00617), qorB_3 (A3Q40_03182).
2-Polyprenyl-6-methoxy-1,4-benzoquinone <=> 2-Polyprenyl-3-methyl-6-methoxy-1,4-benzoquinone. 2-Polyprenyl-6-methoxy-1,4-benzoquinone + S-Adenosyl-L-methionine <=> 2-Polyprenyl-3-methyl-6-methoxy-1,4-benzoquinone + S-Adenosyl-L-homocysteine (R08774). Catalysed by demethylmenaquinone methyltransferase / 2-methoxy-6-polyprenyl-1,4-benzoquinol methylase: menG_2.
Links Ubiquinol and Ubiquinone. 2 Ubiquinol + Oxygen + 4 H+ <=> 2 Ubiquinone + 2 H2O + 4 H+ (R11325, EC 7.1.1.7). Catalysed by cytochrome bd ubiquinol oxidase subunit I: cydA (A3Q40_02801); cytochrome bd ubiquinol oxidase subunit II: cydB (A3Q40_02800).
meso-2,6-Diaminoheptanedioate <=> UDP-N-acetylmuramoyl-L-alanyl-gamma-D-glutamyl-meso-2,6-diaminopimelate. ATP + UDP-N-acetylmuramoyl-L-alanyl-D-glutamate + meso-2,6-Diaminoheptanedioate <=> ADP + Orthophosphate + UDP-N-acetylmuramoyl-L-alanyl-gamma-D-glutamyl-meso-2,6-diaminopimelate (R02788, EC 6.3.2.13). Catalysed by UDP-N-acetylmuramoyl-L-alanyl-D-glutamate--2,6-diaminopimelate ligase: murE_1 (A3Q40_00399), murE_2 (A3Q40_01211).
UDP-N-acetylmuramoyl-L-alanyl-gamma-D-glutamyl-meso-2,6-diaminopimelate <=> UDP-N-acetylmuramoyl-L-alanyl-D-glutamyl-6-carboxy-L-lysyl-D-alanyl-D-alanine. ATP + UDP-N-acetylmuramoyl-L-alanyl-gamma-D-glutamyl-meso-2,6-diaminopimelate + D-Alanyl-D-alanine <=> ADP + Orthophosphate + UDP-N-acetylmuramoyl-L-alanyl-D-glutamyl-6-carboxy-L-lysyl-D-alanyl-D-alanine (R04617, EC 6.3.2.10). Catalysed by UDP-N-acetylmuramoyl-tripeptide--D-alanyl-D-alanine ligase: murF (A3Q40_01212).
UDP-N-acetylmuramoyl-L-alanyl-D-glutamyl-6-carboxy-L-lysyl-D-alanyl-D-alanine <=> Undecaprenyl-diphospho-N-acetylmuramoyl-L-alanyl-D-glutamyl-meso-2,6-diaminopimeloyl-D-alanyl-D-alanine. UDP-N-acetylmuramoyl-L-alanyl-D-glutamyl-6-carboxy-L-lysyl-D-alanyl-D-alanine + di-trans,poly-cis-Undecaprenyl phosphate <=> UMP + Undecaprenyl-diphospho-N-acetylmuramoyl-L-alanyl-D-glutamyl-meso-2,6-diaminopimeloyl-D-alanyl-D-alanine (R05630, EC 2.7.8.13). Catalysed by phospho-N-acetylmuramoyl-pentapeptide-transferase: mraY (A3Q40_01213).
Undecaprenyl-diphospho-N-acetylmuramoyl-L-alanyl-D-glutamyl-meso-2,6-diaminopimeloyl-D-alanyl-D-alanine <=> Undecaprenyl-diphospho-N-acetylmuramoyl-(N-acetylglucosamine)-L-alanyl-D-glutamyl-meso-2,6-diaminopimeloyl-D-alanyl-D-alanine. Undecaprenyl-diphospho-N-acetylmuramoyl-L-alanyl-D-glutamyl-meso-2,6-diaminopimeloyl-D-alanyl-D-alanine + UDP-N-acetyl-alpha-D-glucosamine <=> Undecaprenyl-diphospho-N-acetylmuramoyl-(N-acetylglucosamine)-L-alanyl-D-glutamyl-meso-2,6-diaminopimeloyl-D-alanyl-D-alanine + UDP (R05032, EC 2.4.1.227). Catalysed by UDP-N-acetylglucosamine--N-acetylmuramyl-(pentapeptide) pyrophosphoryl-undecaprenol N-acetylglucosamine transferase: murG (A3Q40_01216).
UDP-glucose <=> D-Glucose 1-phosphate. UDP-glucose + H2O <=> UMP + D-Glucose 1-phosphate (R00287, EC 3.6.1.9). Catalysed by nucleoside triphosphate diphosphatase: mazG.
Sucrose <=> D-Glucose + D-Fructose. Sucrose + H2O <=> D-Fructose + D-Glucose (R00801, EC 3.2.1.20). Catalysed by alpha-glucosidase: malL (A3Q40_00965).
Sucrose <=> D-Fructose. Sucrose + Amylose <=> D-Fructose + Amylose (R01823, EC 2.4.1.4). Catalysed by amylosucrase: ams (A3Q40_02350).
alpha,alpha-Trehalose <=> D-Glucose. alpha,alpha-Trehalose + H2O <=> 2 D-Glucose (R00010, EC 3.2.1.28). Catalysed by alpha,alpha-trehalase: A3Q40_00171, A3Q40_01050.
UDP-glucose <=> alpha,alpha'-Trehalose 6-phosphate. UDP-glucose + alpha-D-Glucose 6-phosphate <=> UDP + alpha,alpha'-Trehalose 6-phosphate (R02737, EC 2.4.1.15). Catalysed by trehalose 6-phosphate synthase: otsA (A3Q40_03029).
Cellobiose <=> D-Glucose. Cellobiose + H2O <=> 2 D-Glucose (R00306, EC 3.2.1.21). Catalysed by beta-glucosidase: bglB.
Cellodextrin <=> Cellobiose. Cellodextrin + (n-2) H2O <=> (n-2) D-Glucose + Cellobiose (R02887, EC 3.2.1.21). Catalysed by beta-glucosidase: bglB.
beta-D-Glucoside <=> D-Glucose. beta-D-Glucoside + H2O <=> D-Glucose + ROH (R03527, EC 3.2.1.21). Catalysed by beta-glucosidase: bglB.
D-Glucuronolactone <=> D-Glucarate. D-Glucuronolactone + NAD+ + 2 H2O <=> D-Glucarate + NADH + H+ (R02957, EC 1.2.1.3). Catalysed by aldehyde dehydrogenase (NAD+): aldY.
O-Succinyl-L-homoserine <=> 2-Oxobutanoate. O-Succinyl-L-homoserine + H2O <=> 2-Oxobutanoate + Succinate + Ammonia (R00999, EC 2.5.1.48). Catalysed by cystathionine gamma-synthase: metB.
O-Succinyl-L-homoserine <=> L-Homocysteine. O-Succinyl-L-homoserine + Hydrogen sulfide <=> L-Homocysteine + Succinate (R01288, EC 2.5.1.48, 2.5.1.-). Catalysed by cystathionine gamma-synthase: metB; O-succinylhomoserine sulfhydrylase: metZ (A3Q40_00084).
Toluate <=> cis-1,2-Dihydroxy-4-methylcyclohexa-3,5-diene-1-carboxylate. Toluate + Oxygen + NADPH + H+ <=> cis-1,2-Dihydroxy-4-methylcyclohexa-3,5-diene-1-carboxylate + NADP+ (R05291, EC 1.14.12.-). Catalysed by benzoate/toluate 1,2-dioxygenase subunit alpha: cbdA; benzoate/toluate 1,2-dioxygenase subunit beta: cbdB; benzoate/toluate 1,2-dioxygenase reductase component: benC.
Indole-3-acetaldehyde <=> Indole-3-acetate. Indole-3-acetaldehyde + NAD+ + H2O <=> Indole-3-acetate + NADH + H+ (R02678, EC 1.2.1.3). Catalysed by aldehyde dehydrogenase (NAD+): aldY.
(Indol-3-yl)acetamide <=> Indole-3-acetate. (Indol-3-yl)acetamide + H2O <=> Indole-3-acetate + Ammonia (R03096, EC 3.5.1.4). Catalysed by amidase: nylA, amiC_1, amiB2.
L-Formylkynurenine <=> Formylanthranilate. L-Formylkynurenine + H2O <=> Formylanthranilate + L-Alanine (R03936, EC 3.7.1.3). Catalysed by kynureninase: kynU.
Anthranilate <=> L-Kynurenine. L-Kynurenine + H2O <=> Anthranilate + L-Alanine (R00987, EC 3.7.1.3). Catalysed by kynureninase: kynU.
3-Hydroxyanthranilate <=> Cinnavalininate. 2 3-Hydroxyanthranilate + 4 Oxygen <=> Cinnavalininate + 2 Superoxide + 2 Hydrogen peroxide + 2 H+ (R02670, EC 1.11.1.21, 1.11.1.6). Catalysed by catalase: katA_1 (A3Q40_02432), katA_2 (A3Q40_03497); catalase-peroxidase: katG.
Nicotinate D-ribonucleotide <=> Nicotinate. Nicotinate D-ribonucleotide + Diphosphate + ADP + Orthophosphate <=> Nicotinate + 5-Phospho-alpha-D-ribose 1-diphosphate + ATP + H2O + H+ (R01724, EC 6.3.4.21). Catalysed by nicotinate phosphoribosyltransferase: pncB1 (A3Q40_00843).
Nicotinate <=> Nicotinamide. Nicotinamide + H2O <=> Nicotinate + Ammonia (R01268, EC 3.5.1.19). Catalysed by nicotinamidase/pyrazinamidase: nicF_1 (A3Q40_00842).
Nicotinate D-ribonucleotide <=> Deamino-NAD+. Deamino-NAD+ + H2O <=> AMP + Nicotinate D-ribonucleotide (R03004, EC 3.6.1.22, 3.6.1.9). Catalysed by NAD+ diphosphatase: nudC (A3Q40_01966); nucleoside triphosphate diphosphatase: mazG.
Nicotinate D-ribonucleotide <=> Nicotinate D-ribonucleoside. Nicotinate D-ribonucleotide + H2O <=> Nicotinate D-ribonucleoside + Orthophosphate (R03346, EC 3.1.3.5). Catalysed by 5'-nucleotidase: nagD; 5'/3'-nucleotidase: surE.
Nicotinate D-ribonucleoside <=> Nicotinate. Nicotinate D-ribonucleoside + Orthophosphate <=> Nicotinate + alpha-D-Ribose 1-phosphate + H+ (R02295, EC 2.4.2.1). Catalysed by purine-nucleoside phosphorylase: punA.
NAD+ <=> NADP+. ATP + NAD+ <=> ADP + NADP+ (R00104, EC 2.7.1.23). Catalysed by NAD+ kinase: ppnK (A3Q40_01843).
NAD+ <=> Nicotinamide. NAD+ + Histone N6-acetyl-L-lysine + H2O <=> Nicotinamide + Histone-L-lysine + O-Acetyl-ADP-ribose + H+ (R10633, EC 2.3.1.286). Catalysed by NAD-dependent protein deacetylase/lipoamidase: cobB_1 (A3Q40_00765).
NAD+ <=> Nicotinamide. NAD+ + Protein N6-acetyl-L-lysine + H2O <=> Nicotinamide + Protein lysine + O-Acetyl-ADP-ribose + H+ (R10634, EC 2.3.1.286). Catalysed by NAD-dependent protein deacetylase/lipoamidase: cobB_1.
NAD+ <=> NADP+. NADPH + NAD+ + H+ <=> NADP+ + NADH + H+ (R13176, EC 7.1.1.1). Catalysed by proton-translocating NAD(P)+ transhydrogenase subunit alpha: pntAA (A3Q40_00766), pntA (A3Q40_00767); proton-translocating NAD(P)+ transhydrogenase subunit beta: pntB (A3Q40_00768).
dGDP <=> dGTP. dGTP + Pyruvate <=> dGDP + Phosphoenolpyruvate (R01858, EC 2.7.1.40). Catalysed by pyruvate kinase: pyk.
dGDP <=> dGMP. ATP + dGMP <=> ADP + dGDP (R02090, EC 2.7.4.8). Catalysed by guanylate kinase: gmk.
dCDP <=> dCMP. ATP + dCMP <=> ADP + dCDP (R01665, EC 2.7.4.25). Catalysed by CMP/dCMP kinase: cmk.
Links Enzyme N6-(lipoyl)lysine + 4-Methyl-2-oxopentanoate and [Dihydrolipoyllysine-residue (2-methylpropanoyl)transferase] S-(3-methylbutanoyl)dihydrolipoyllysine. 4-Methyl-2-oxopentanoate + Enzyme N6-(lipoyl)lysine <=> [Dihydrolipoyllysine-residue (2-methylpropanoyl)transferase] S-(3-methylbutanoyl)dihydrolipoyllysine + CO2 (R01702, EC 1.2.4.4). Catalysed by 2-oxoisovalerate dehydrogenase E1 component subunit alpha: bkdA; 2-oxoisovalerate dehydrogenase E1 component subunit beta: bkdB.
L-Alanine <=> D-Alanine (R00401, EC 5.1.1.1). Catalysed by alanine racemase: alr (A3Q40_02236).
(1R,6S)-1,6-Dihydroxycyclohexa-2,4-diene-1-carboxylate <=> Benzoate. Benzoate + NADPH + H+ + Oxygen <=> (1R,6S)-1,6-Dihydroxycyclohexa-2,4-diene-1-carboxylate + NADP+ (R05622, EC 1.14.12.10). Catalysed by benzoate/toluate 1,2-dioxygenase subunit alpha: cbdA; benzoate/toluate 1,2-dioxygenase subunit beta: cbdB; benzoate/toluate 1,2-dioxygenase reductase component: benC.
L-Citrulline <=> L-Arginine. L-Arginine + H2O <=> L-Citrulline + Ammonia (R00552, EC 3.5.3.6). Catalysed by arginine deiminase: arcA (A3Q40_02564).
4-Guanidinobutanamide <=> 4-Guanidinobutanoate. 4-Guanidinobutanamide + H2O <=> 4-Guanidinobutanoate + Ammonia (R03180, EC 3.5.1.4). Catalysed by amidase: nylA, amiC_1, amiB2.
Indole <=> L-Tryptophan. L-Serine + Indole <=> L-Tryptophan + H2O (R00674, EC 4.2.1.20). Catalysed by tryptophan synthase alpha chain: trpA; tryptophan synthase beta chain: trpB.
Pyridoxal phosphate <=> Pyridoxamine phosphate. Pyridoxamine phosphate + H2O + Oxygen <=> Pyridoxal phosphate + Ammonia + Hydrogen peroxide (R00277, EC 1.4.3.5). Catalysed by pyridoxamine 5'-phosphate oxidase: pdxH.
Pyridoxamine phosphate <=> Pyridoxamine. ATP + Pyridoxamine <=> ADP + Pyridoxamine phosphate (R02493, EC 2.7.1.35). Catalysed by pyridoxine kinase: pdxK.
D-Gluconic acid <=> 6-Phospho-D-gluconate. ATP + D-Gluconic acid <=> ADP + 6-Phospho-D-gluconate (R01737, EC 2.7.1.12). Catalysed by gluconokinase: gntK (A3Q40_03654).
O-Phospho-L-serine <=> L-Cysteine. O-Phospho-L-serine + Hydrogen sulfide <=> L-Cysteine + Orthophosphate (R07274, EC 2.5.1.47). Catalysed by cysteine synthase: sbnA.
Thiamine <=> 5-(2-Hydroxyethyl)-4-methylthiazole + 4-Amino-5-hydroxymethyl-2-methylpyrimidine. Thiamine + H2O <=> 4-Amino-5-hydroxymethyl-2-methylpyrimidine + 5-(2-Hydroxyethyl)-4-methylthiazole + H+ (R02133, EC 3.5.99.2). Catalysed by thiaminase (transcriptional activator TenA): tenA (A3Q40_00755).
4-Amino-5-aminomethyl-2-methylpyrimidine <=> 4-Amino-5-hydroxymethyl-2-methylpyrimidine. 4-Amino-5-aminomethyl-2-methylpyrimidine + H2O <=> 4-Amino-5-hydroxymethyl-2-methylpyrimidine + Ammonia (R09993, EC 3.5.99.2). Catalysed by thiaminase (transcriptional activator TenA): tenA.
Tryptamine <=> Indole-3-acetaldehyde. Tryptamine + H2O + Oxygen <=> Indole-3-acetaldehyde + Ammonia + Hydrogen peroxide (R02173, EC 1.4.3.4). Catalysed by monoamine oxidase: puo.
3-Hydroxy-9,10-secoandrosta-1,3,5(10)-triene-9,17-dione <=> 3,4-Dihydroxy-9,10-secoandrosta-1,3,5(10)-triene-9,17-dione. 3-Hydroxy-9,10-secoandrosta-1,3,5(10)-triene-9,17-dione + Reduced FMN + Oxygen <=> 3,4-Dihydroxy-9,10-secoandrosta-1,3,5(10)-triene-9,17-dione + FMN + H2O (R09819, EC 1.14.14.12). Catalysed by 3-hydroxy-9,10-secoandrosta-1,3,5(10)-triene-9,17-dione monooxygenase: hsaA (A3Q40_00865).
Thymine <=> Thymidine. Thymidine + Orthophosphate <=> Thymine + 2-Deoxy-D-ribose 1-phosphate (R01570, EC 2.4.2.4). Catalysed by thymidine phosphorylase: deoA (A3Q40_02108).
dTTP <=> dTMP. dTTP + H2O <=> dTMP + Diphosphate (R11323, EC 3.6.1.9, 3.6.1.-). Catalysed by nucleoside triphosphate diphosphatase: mazG; nucleoside triphosphate pyrophosphatase: A3Q40_02060.
Thymidine <=> dTMP. dTMP + H2O <=> Thymidine + Orthophosphate (R01569, EC 3.1.3.5). Catalysed by 5'-nucleotidase: nagD; 5'/3'-nucleotidase: surE.
7,8-Diaminononanoate <=> 8-Amino-7-(carboxyamino)nonanoate. 7,8-Diaminononanoate + CO2 <=> 8-Amino-7-(carboxyamino)nonanoate (R12933, EC 6.3.3.3). Catalysed by dethiobiotin synthetase: bioD.
Pimeloyl-CoA <=> 6-Carboxyhex-2-enoyl-CoA. Pimeloyl-CoA + NAD+ <=> 6-Carboxyhex-2-enoyl-CoA + NADH + H+ (R05311, EC 1.3.1.62). Catalysed by pimeloyl-CoA dehydrogenase large subunit: mmgC_2 (A3Q40_00517).
3-Hydroxypimeloyl-CoA <=> 3-Oxopimeloyl-CoA. 3-Hydroxypimeloyl-CoA + NAD+ <=> 3-Oxopimeloyl-CoA + NADH + H+ (R05305, EC 1.1.1.35). Catalysed by 3-hydroxyacyl-CoA dehydrogenase / enoyl-CoA hydratase / 3-hydroxybutyryl-CoA epimerase: fadJ_3.
3-Oxopimeloyl-CoA <=> Glutaryl-CoA. 3-Oxopimeloyl-CoA + CoA <=> Glutaryl-CoA + Acetyl-CoA (R05586, EC 2.3.1.16). Catalysed by acetyl-CoA acyltransferase: paaJ.
Biotin <=> Biotinyl-5'-AMP. ATP + Biotin <=> Diphosphate + Biotinyl-5'-AMP (R01074, EC 6.3.4.15). Catalysed by BirA family transcriptional regulator, biotin operon repressor / biotin---[acetyl-CoA-carboxylase] ligase: birA_2 (A3Q40_02049).
Biotinyl-5'-AMP <=> Holo-[carboxylase]. Biotinyl-5'-AMP + Apo-[carboxylase] <=> AMP + Holo-[carboxylase] (R05145, EC 6.3.4.15). Catalysed by BirA family transcriptional regulator, biotin operon repressor / biotin---[acetyl-CoA-carboxylase] ligase: birA_2.
Urea <=> Urea-1-carboxylate. ATP + Urea + HCO3- <=> ADP + Orthophosphate + Urea-1-carboxylate (R00774, EC 6.3.4.6). Catalysed by urea/guanidine carboxylase: accA1_3 (A3Q40_01989), kipA_1 (A3Q40_02481).
Urea-1-carboxylate <=> CO2. Urea-1-carboxylate + H2O <=> 2 CO2 + 2 Ammonia (R00005, EC 3.5.1.54). Catalysed by allophanate hydrolase: atzF (A3Q40_01990).
HCO3- <=> CO2. HCO3- + H+ <=> CO2 + H2O (R10092, EC 4.2.1.1). Catalysed by carbonic anhydrase: mtcA2 (A3Q40_03244).
ADP-glucose <=> alpha-Maltose 1-phosphate. ADP-glucose + D-Glucose 1-phosphate <=> ADP + alpha-Maltose 1-phosphate (R11530, EC 2.4.1.342). Catalysed by alpha-maltose-1-phosphate synthase: glgA (A3Q40_02306).
alpha-Maltose 1-phosphate <=> Amylose. alpha-Maltose 1-phosphate + Amylose(n) <=> Orthophosphate + Amylose(n+2) (R09994, EC 2.4.99.16). Catalysed by starch synthase (maltosyl-transferring): glgE (A3Q40_00839).
Starch <=> Dextrin. Starch <=> Dextrin + Maltose (R02112, EC 3.2.1.133). Catalysed by cyclomaltodextrinase / maltogenic alpha-amylase / neopullulanase: A3Q40_02825.
Cyclomaltodextrin <=> Maltodextrin. Cyclomaltodextrin + H2O <=> Maltodextrin (R03122, EC 3.2.1.54). Catalysed by cyclomaltodextrinase / maltogenic alpha-amylase / neopullulanase: A3Q40_02825.
Maltodextrin <=> Maltose. Maltodextrin + H2O <=> Maltose (R11262, EC 3.2.1.133). Catalysed by cyclomaltodextrinase / maltogenic alpha-amylase / neopullulanase: A3Q40_02825.
Maltose <=> D-Glucose. Maltose + H2O <=> 2 D-Glucose (R00028, EC 3.2.1.20). Catalysed by alpha-glucosidase: malL.
Maltose <=> D-Glucose. Amylose + n D-Glucose <=> n Maltose (R05196, EC 2.4.1.25). Catalysed by 4-alpha-glucanotransferase: malQ.
Maltose <=> alpha-Maltose 1-phosphate. ATP + Maltose <=> ADP + alpha-Maltose 1-phosphate (R09945, EC 2.7.1.175). Catalysed by maltokinase: mak1 (A3Q40_03950).
4a-Hydroxytetrahydrobiopterin <=> Dihydrobiopterin. 4a-Hydroxytetrahydrobiopterin <=> Dihydrobiopterin + H2O (R04734, EC 4.2.1.96). Catalysed by 4a-hydroxytetrahydrobiopterin dehydratase: A3Q40_02340.
Tetrahydrobiopterin <=> 7,8-Dihydrobiopterin. Tetrahydrobiopterin + NADP+ <=> 7,8-Dihydrobiopterin + NADPH + H+ (R11765, EC 1.5.1.3). Catalysed by dihydrofolate reductase: folA.
Naringenin <=> Naringenin 7-O-beta-D-glucoside. Naringenin 7-O-beta-D-glucoside + H2O <=> Naringenin + beta-D-Glucose (R13081, EC 3.2.1.21). Catalysed by beta-glucosidase: bglB.
Tyramine <=> 4-Hydroxyphenylacetaldehyde. Tyramine + H2O + Oxygen <=> 4-Hydroxyphenylacetaldehyde + Ammonia + Hydrogen peroxide (R02382, EC 1.4.3.4). Catalysed by monoamine oxidase: puo.
(S)-4-Hydroxymandelonitrile <=> Dhurrin. Dhurrin + H2O <=> (S)-4-Hydroxymandelonitrile + beta-D-Glucose (R10035, EC 3.2.1.21). Catalysed by beta-glucosidase: bglB.
Reduced FMN <=> Dimethylbenzimidazole. Reduced FMN + Oxygen <=> Dimethylbenzimidazole + D-Erythrose 4-phosphate + H2O (R09083, EC 1.13.11.79). Catalysed by 5,6-dimethylbenzimidazole synthase: bluB (A3Q40_03153).
Formaldehyde <=> Formate. Formaldehyde + NAD+ + H2O <=> Formate + NADH + H+ (R00604, EC 1.2.1.46). Catalysed by glutathione-independent formaldehyde dehydrogenase: fdhA (A3Q40_03806).
Formaldehyde <=> Formate. 2 Formaldehyde + H2O <=> Formate + Methanol (R00614, EC 1.2.98.1). Catalysed by formaldehyde dismutase / methanol dehydrogenase: A3Q40_00401.
Dopamine <=> 3,4-Dihydroxyphenylacetaldehyde. Dopamine + H2O + Oxygen <=> 3,4-Dihydroxyphenylacetaldehyde + Ammonia + Hydrogen peroxide (R04300, EC 1.4.3.4). Catalysed by monoamine oxidase: puo.
3-Methoxytyramine <=> 3-Methoxy-4-hydroxyphenylacetaldehyde. 3-Methoxytyramine + H2O + Oxygen <=> 3-Methoxy-4-hydroxyphenylacetaldehyde + Hydrogen peroxide + Ammonia (R04890, EC 1.4.3.4). Catalysed by monoamine oxidase: puo.
5-Oxoproline <=> L-Glutamate. ATP + 5-Oxoproline + 2 H2O <=> ADP + Orthophosphate + L-Glutamate (R00251, EC 3.5.2.9). Catalysed by 5-oxoprolinase (ATP-hydrolysing) subunit A: A3Q40_03231.
Propanoate <=> Propanoyl-CoA. ATP + Propanoate + CoA <=> ADP + Orthophosphate + Propanoyl-CoA (R00920, EC 6.2.1.13). Catalysed by acetate---CoA ligase (ADP-forming): A3Q40_03519.
Propanoate <=> Propanoyl-CoA. ATP + Propanoate + CoA <=> AMP + Diphosphate + Propanoyl-CoA (R00925, EC 6.2.1.1, 6.2.1.17). Catalysed by acetyl-CoA synthetase: acsA_1, acsA_4; propionyl-CoA synthetase: acsA_2 (A3Q40_02714).
Propanoate <=> Propanoyl phosphate. ATP + Propanoate <=> ADP + Propanoyl phosphate (R01353, EC 2.7.2.1). Catalysed by acetate kinase: ackA.
D-Tagatose 6-phosphate <=> D-Tagatose 1,6-bisphosphate. D-Tagatose 6-phosphate + ATP <=> D-Tagatose 1,6-bisphosphate + ADP (R03236, EC 2.7.1.11). Catalysed by ATP-dependent phosphofructokinase / diphosphate-dependent phosphofructokinase: pfp.
myo-Inositol 4-phosphate <=> myo-Inositol. myo-Inositol 4-phosphate + H2O <=> myo-Inositol + Orthophosphate (R01186, EC 3.1.3.25). Catalysed by myo-inositol-1(or 4)-monophosphatase: suhB, impA.
N-Carbamoylputrescine <=> Putrescine. N-Carbamoylputrescine + H2O <=> Putrescine + CO2 + Ammonia (R01152, EC 3.5.1.53). Catalysed by N-carbamoylputrescine amidase: ramA_1 (A3Q40_02092).
4-Aminobutyraldehyde <=> 4-Aminobutanoate. 4-Aminobutyraldehyde + NADP+ + H2O <=> 4-Aminobutanoate + NADPH + H+ (R01986, EC 1.2.1.3). Catalysed by aldehyde dehydrogenase (NAD+): aldY.
4-Aminobutyraldehyde <=> 4-Aminobutanoate. 4-Aminobutyraldehyde + NAD+ + H2O <=> 4-Aminobutanoate + NADH + H+ (R02549, EC 1.2.1.3). Catalysed by aldehyde dehydrogenase (NAD+): aldY.
Putrescine <=> 4-Aminobutyraldehyde. Putrescine + Pyruvate <=> 4-Aminobutyraldehyde + L-Alanine (R08714, EC 2.6.1.113). Catalysed by putrescine---pyruvate transaminase: bauA (A3Q40_01486).
L-Noradrenaline <=> 3,4-Dihydroxymandelaldehyde. L-Noradrenaline + H2O + Oxygen <=> 3,4-Dihydroxymandelaldehyde + Ammonia + Hydrogen peroxide (R02532, EC 1.4.3.4). Catalysed by monoamine oxidase: puo.
3,4-Dihydroxymandelaldehyde <=> L-Adrenaline. L-Adrenaline + H2O + Oxygen <=> 3,4-Dihydroxymandelaldehyde + Methylamine + Hydrogen peroxide (R02919, EC 1.4.3.4). Catalysed by monoamine oxidase: puo.
L-Metanephrine <=> 3-Methoxy-4-hydroxyphenylglycolaldehyde. L-Metanephrine + H2O + Oxygen <=> 3-Methoxy-4-hydroxyphenylglycolaldehyde + Hydrogen peroxide + Methylamine (R04894, EC 1.4.3.4). Catalysed by monoamine oxidase: puo.
3,4-Dihydroxymandelaldehyde <=> 3,4-Dihydroxyphenylethyleneglycol. 3,4-Dihydroxyphenylethyleneglycol + NAD+ <=> 3,4-Dihydroxymandelaldehyde + NADH + H+ (R04880, EC 1.1.1.1). Catalysed by alcohol dehydrogenase, propanol-preferring: adhT_1.
L-Normetanephrine <=> 3-Methoxy-4-hydroxyphenylglycolaldehyde. L-Normetanephrine + H2O + Oxygen <=> 3-Methoxy-4-hydroxyphenylglycolaldehyde + Ammonia + Hydrogen peroxide (R04893, EC 1.4.3.4). Catalysed by monoamine oxidase: puo.
N-Methylhydantoin <=> N-Carbamoylsarcosine. ATP + N-Methylhydantoin + 2 H2O <=> ADP + Orthophosphate + N-Carbamoylsarcosine (R03187, EC 3.5.2.14). Catalysed by N-methylhydantoinase A: apc3_1 (A3Q40_00684), apc3_2 (A3Q40_03845); N-methylhydantoinase B: apc4_1 (A3Q40_00685), apc4_2 (A3Q40_03846).
L-Glutamate 5-semialdehyde <=> L-Glutamate. L-Glutamate 5-semialdehyde + NAD+ + H2O <=> L-Glutamate + NADH + H+ (R00245, EC 1.2.1.88). Catalysed by 1-pyrroline-5-carboxylate dehydrogenase: rocA1.
3'-Phosphoadenylyl sulfate <=> Adenylyl sulfate. 3'-Phosphoadenylyl sulfate + H2O <=> Adenylyl sulfate + Orthophosphate (R00508, EC 3.1.3.7). Catalysed by bifunctional oligoribonuclease and PAP phosphatase NrnA: nrnA (A3Q40_01417).
Parapyruvate <=> Pyruvate. Parapyruvate <=> 2 Pyruvate (R00008, EC 4.1.3.17). Catalysed by 4-hydroxy-4-methyl-2-oxoglutarate aldolase: proA_2 (A3Q40_02919).
UDP-L-arabinose <=> UDP-L-arabinofuranose (R09009, EC 5.4.99.9). Catalysed by UDP-galactopyranose mutase: glf.
sn-Glycerol 3-phosphate <=> Glycerol. sn-Glycerol 3-phosphate + H2O <=> Glycerol + Orthophosphate (R00841, EC 3.1.3.21). Catalysed by glycerol-1-phosphatase: yutF (A3Q40_01846).
sn-Glycerol 3-phosphate <=> Glycerone phosphate. sn-Glycerol 3-phosphate + NAD+ <=> Glycerone phosphate + NADH + H+ (R00842, EC 1.1.1.94). Catalysed by glycerol-3-phosphate dehydrogenase (NAD(P)+): gpsA (A3Q40_01320).
sn-Glycerol 3-phosphate <=> Glycerone phosphate. sn-Glycerol 3-phosphate + NADP+ <=> Glycerone phosphate + NADPH + H+ (R00844, EC 1.1.1.94). Catalysed by glycerol-3-phosphate dehydrogenase (NAD(P)+): gpsA.
sn-Glycerol 3-phosphate <=> Glycerol. ATP + Glycerol <=> ADP + sn-Glycerol 3-phosphate (R00847, EC 2.7.1.30). Catalysed by glycerol kinase: glpK (A3Q40_00594).
sn-Glycerol 3-phosphate <=> Glycerone phosphate. sn-Glycerol 3-phosphate + FAD <=> Glycerone phosphate + FADH2 (R00848, EC 1.1.5.3). Catalysed by glycerol-3-phosphate dehydrogenase: glpD2 (A3Q40_00595).
N-Acetyl-D-glucosamine 6-phosphate <=> D-Glucosamine 6-phosphate. N-Acetyl-D-glucosamine 6-phosphate + H2O <=> D-Glucosamine 6-phosphate + Acetate (R02059, EC 3.5.1.25). Catalysed by N-acetylglucosamine-6-phosphate deacetylase: nagA (A3Q40_00783).
Ethanolamine <=> Acetaldehyde. Ethanolamine <=> Acetaldehyde + Ammonia (R00749, EC 4.3.1.7). Catalysed by ethanolamine ammonia-lyase large subunit: eutB (A3Q40_00441); ethanolamine ammonia-lyase small subunit: eutC (A3Q40_00442).
CDP-diacylglycerol <=> Phosphatidylglycerophosphate. CDP-diacylglycerol + sn-Glycerol 3-phosphate <=> CMP + Phosphatidylglycerophosphate (R01801, EC 2.7.8.5). Catalysed by CDP-diacylglycerol---glycerol-3-phosphate 3-phosphatidyltransferase: pgsA2 (A3Q40_01452).

Name of this pathway: Metabolic pathways - Rhodococcus sp. PBTS 1
KEGG pathway rhu01100
